# Cardiolipin Biosynthesis CL(10:0/15:0/16:0/i-24:0) (SMP0177849)

Organism: Homo sapiens
Category: Metabolite Pathway / Metabolic

## Summary
Cardiolipin (CL) is an important component of the inner mitochondrial membrane where it constitutes about 20% of the total lipid composition. It is essential for the optimal function of numerous enzymes that are involved in mitochondrial energy metabolism (Wikipedia). Cardiolipin biosynthesis occurs mainly in the mitochondria, but there also exists an alternative synthesis route for CDP-diacylglycerol that takes place in the endoplasmic reticulum. This second route may supplement this pathway. All membrane-localized enzymes are coloured dark green in the image. First, dihydroxyacetone phosphate (or glycerone phosphate) from glycolysis is used by the cytosolic enzyme glycerol-3-phosphate dehydrogenase [NAD(+)] to synthesize sn-glycerol 3-phosphate. Second, the mitochondrial outer membrane enzyme glycerol-3-phosphate acyltransferase esterifies an acyl-group to the sn-1 position of sn-glycerol 3-phosphate to form 1-acyl-sn-glycerol 3-phosphate (lysophosphatidic acid or LPA). Third, the enzyme 1-acyl-sn-glycerol-3-phosphate acyltransferase converts LPA into phosphatidic acid (PA or 1,2-diacyl-sn-glycerol 3-phosphate) by esterifying an acyl-group to the sn-2 position of the glycerol backbone. PA is then transferred to the inner mitochondrial membrane to continue cardiolipin synthesis. Fourth, magnesium-dependent phosphatidate cytidylyltransferase catalyzes the conversion of PA into CDP-diacylglycerol. Fifth, CDP-diacylglycerol--glycerol-3-phosphate 3-phosphatidyltransferase synthesizes phosphatidylglycerophosphate (PGP). Sixth, phosphatidylglycerophosphatase and protein-tyrosine phosphatase dephosphorylates PGP to form phosphatidylglycerol (PG). Last, cardiolipin synthase catalyzes the synthesis of cardiolipin by transferring a phosphatidyl group from a second CDP-diacylglycerol to PG. It requires a divalent metal cation cofactor.

## Reactions among these elements
1. Dihydroxyacetone phosphate + NADH => Glycerol 3-phosphate + NAD; enzyme: Glycerol-3-phosphate dehydrogenase [NAD(+)], cytoplasmic (GPD1)
2. Decanoyl-CoA + Glycerol 3-phosphate => Coenzyme A + LysoPA(10:0/0:0); enzyme: Glycerol-3-phosphate acyltransferase (GPAM), glycerol-3-phosphate acyltransferase
3. LysoPA(10:0/0:0) + Pentadecanoyl-CoA => Coenzyme A + PA(10:0/15:0); enzyme: 1-Acyl-sn-glycerol-3-phosphate acyltransferase epsilon

## Proteins
Glycerol-3-phosphate dehydrogenase [NAD(+)], cytoplasmic (GPD1, P21695); 1-Acyl-sn-glycerol-3-phosphate acyltransferase epsilon (AGPAT5, Q9NUQ2); Phosphatidate cytidylyltransferase 2 (CDS2, O95674); CDP-diacylglycerol--glycerol-3-phosphate 3-phosphatidyltransferase, mitochondrial (PGS1, Q32NB8); Phosphatidylglycerophosphatase and protein-tyrosine phosphatase 1 (PTPMT1, Q8WUK0); Cardiolipin synthase (CRLS1, Q9UJA2); Glycerol-3-phosphate acyltransferase

## Genes in the diagram
GPAM

## Metabolites
CDP-DG(10:0/15:0); Coenzyme A; Cytidine monophosphate; Cytidine triphosphate; Decanoyl-CoA; Dihydroxyacetone phosphate; Glycerol 3-phosphate; Hydrogen Ion; LysoPA(10:0/0:0); NAD; NADH; PA(10:0/15:0); Pentadecanoyl-CoA; PG(16:0/16:0); PGP(10:0/15:0); Phosphate; Pyrophosphate; Water

## References
PMID 16678169, PMID 21173190, PMID 22409430, PMID 16460752, PMID 24549054, PMID 7772607, PMID 14702039, PMID 17974005